blankName (saracardoso/Metabolic_Models): Retinol metabolism
Organism: Homo sapiens
63 reactions and 99 genes.

1. MAR06632, EC 1.1.1.300
   NADP+ + retinol → H+ + NADPH + retinal  (endoplasmic reticulum)
   Genes: RDH11 or DHRS9 or RDH8 or RDH10 or RDH12 or DHRS3

2. MAR06647, EC 1.2.1.36
   H2O + NAD+ + retinal → 2 H+ + NADH + retinoate  (endoplasmic reticulum)
   Genes: ALDH1A2 or ALDH1A1 Closed in the default model.

3. MAR06658, EC 1.14.14.1
   H+ + NADPH + O2 + retinoate → 18-hydroxy-all-trans-retinoate + H2O + NADP+  (endoplasmic reticulum)
   Genes: CYP3A43 or CYP2D6 or CYP3A5 or CYP2C18 or CYP2E1 or CYP2J2 or CYP19A1 or CYP1B1 or CYP2C9 or CYP2C8 or CYP1A1 or CYP1A2 or CYP4B1 or CYP2U1 or CYP3A4 or CYP3A7 or CYP2C19 or CYP2S1 or CYP4F11 or CYP4Z1 or CYP4F12 or CYP4X1 or CYP4F8 or CYP2B6 or CYP2F1 or CYP2A13 or CYP2A7 or CYP2A6
   Evidence: PMID 12091498, 10823918

4. MAR06660
   9-cis-retinoate ⇌ retinoate  (endoplasmic reticulum)
   Evidence: PMID 9647871

5. MAR06674, EC 1.2.1.36
   13-cis-retinal + H2O + NAD+ ⇌ 2 H+ + NADH + retinoate  (endoplasmic reticulum)
   Genes: ALDH1A2 or ALDH1A1
   Evidence: PMID 10559215

6. MAR06701, EC 1.14.-.-
   H+ + NADPH + O2 + retinoate → 4-hydroxy-all-trans-retinoate + H2O + NADP+  (endoplasmic reticulum)
   Genes: CYP26A1

7. MAR06703, EC 1.14.-.-
   4-hydroxy-all-trans-retinoate + H+ + NADPH + O2 → 4-oxo-all-trans-retinoate + 2 H2O + NADP+  (endoplasmic reticulum)
   Genes: CYP26B1

8. MAR08713, EC 2.4.1.17
   retinoate + UDP-glucuronate → retinoyl-glucuronide + UDP  (endoplasmic reticulum)
   Genes: UGT1A1 or UGT1A8 or UGT1A10

9. MAR06649, EC 1.14.14.1
   H+ + NADPH + O2 + retinal → 4-OH-retinal + H2O + NADP+  (endoplasmic reticulum)
   Genes: CYP1A2
   Evidence: PMID 9647871

10. MAR06650
   retinal → 9-cis-retinal  (endoplasmic reticulum)
   Genes: RBP2 or RBP1
   Evidence: PMID 9647871

11. MAR06652, EC 1.2.1.36
   9-cis-retinal + H2O + NAD+ → 9-cis-retinoate + 2 H+ + NADH  (endoplasmic reticulum)
   Genes: ALDH1A2 or ALDH1A1
   Evidence: PMID 11007799, 11279029, 10559215 Closed in the default model.

12. MAR06665, EC 1.14.-.-
   9-cis-retinoate + NADPH + O2 → 4-oxo-9-cis-retinoate + H+ + H2O + NADP+  (endoplasmic reticulum)
   Genes: CYP26B1
   Evidence: PMID 12091498, 10823918

13. MAR06669, EC 2.4.1.17
   4-oxo-9-cis-retinoate + UDP-glucuronate → 4-oxo-9-cis-retinoyl-beta-glucuronide + UDP  (endoplasmic reticulum)
   Genes: UGT2B10 or UGT2A3 or UGT2B28 or UGT3A1 or UGT2B4 or UGT1A6 or UGT3A2 or UGT2B7 or UGT2A1 or UGT2B15 or UGT2B17 or UGT2B11 or UGT1A5 or UGT1A9 or UGT1A1 or UGT1A8 or UGT1A10 or UGT1A3 or UGT1A7 or UGT1A4
   Evidence: PMID 8295481

14. MAR06654, EC 1.14.14.1
   9-cis-retinal + H+ + NADPH + O2 → 4-OH-9-cis-retinal + H2O + NADP+  (endoplasmic reticulum)
   Genes: CYP1A2
   Evidence: PMID 9647871

15. MAR06656, EC 1.14.14.1
   4-OH-9-cis-retinal + H+ + NADPH + O2 → 4-oxo-9-cis-retinal + 2 H2O + NADP+  (endoplasmic reticulum)
   Genes: CYP1A2

16. MAR06633, EC 1.1.1.1, 1.1.1.105
   NAD+ + retinol → H+ + NADH + retinal  (endoplasmic reticulum)
   Genes: HSD17B6 or RDH5 or ADHFE1 or SDR16C5 or ADH6 or ADH1A or ADH7 or ADH1B or ADH5 or ADH4 or ADH1C Closed in the default model.

17. MAR06636, EC 3.1.1.1, 3.1.1.3
   H2O + retinyl-ester → H+ + retinol + fatty acid pool  (cytosol)
   Genes: PNPLA4 or LIPE or PNPLA3 or LIPG or AADAC or DAGLA or RBP4 or CES5A or DAGLB or LIPC or CEL or CES3 or CES2 or PNLIP or PNPLA2 or LIPF or PNLIPRP1 or CES1 or PNLIPRP3 or PNLIPRP2 Closed in the default model.

18. MAR06630, EC 1.1.1.300
   NADP+ + retinol → H+ + NADPH + retinal  (cytosol)
   Genes: RDH11 or DHRS9 or RDH8 or RDH10 or RDH12 or DHRS3 Closed in the default model.

19. MAR06646, EC 1.2.1.36
   H2O + NAD+ + retinal → 2 H+ + NADH + retinoate  (cytosol)
   Genes: ALDH1A2 or ALDH1A1 Closed in the default model.

20. MAR06657, EC 1.14.14.1
   H+ + NADPH + O2 + retinoate → 18-hydroxy-all-trans-retinoate + H2O + NADP+  (cytosol)
   Genes: CYP3A43 or CYP2D6 or CYP3A5 or CYP2C18 or CYP2E1 or CYP2J2 or CYP19A1 or CYP1B1 or CYP2C9 or CYP2C8 or CYP1A1 or CYP1A2 or CYP4B1 or CYP2U1 or CYP3A4 or CYP3A7 or CYP2C19 or CYP2S1 or CYP4F11 or CYP4Z1 or CYP4F12 or CYP4X1 or CYP4F8 or CYP2B6 or CYP2F1 or CYP2A13 or CYP2A7 or CYP2A6
   Evidence: PMID 12091498, 10823918

21. MAR06700, EC 1.14.-.-
   H+ + NADPH + O2 + retinoate → 4-hydroxy-all-trans-retinoate + H2O + NADP+  (cytosol)
   Genes: CYP26A1

22. MAR06702, EC 1.14.-.-
   4-hydroxy-all-trans-retinoate + H+ + NADPH + O2 → 4-oxo-all-trans-retinoate + 2 H2O + NADP+  (cytosol)
   Genes: CYP26B1

23. MAR08698
   2 H+ + NADPH + retinoate → H2O + NADP+ + retinal  (cytosol) Closed in the default model.

24. MAR06648, EC 1.14.14.1
   H+ + NADPH + O2 + retinal → 4-OH-retinal + H2O + NADP+  (cytosol)
   Genes: CYP1A2
   Evidence: PMID 9647871

25. MAR06651
   retinal → 11-cis-retinal  (cytosol)
   Genes: RBP2 or RBP1

26. MAR06638, EC 1.1.1.105
   11-cis-retinal + H+ + NADH → 11-cis-retinol + NAD+  (cytosol)
   Genes: HSD17B6 or RDH5 or RDH16 or RLBP1 or DHRS4 or SDR16C5 or DHRS4L2 or RBP3 Closed in the default model.

27. MAR08711
   11-cis-retinol ⇌ retinol  (cytosol)

28. MAR06631, EC 1.1.1.1, 1.1.1.105
   NAD+ + retinol → H+ + NADH + retinal  (cytosol)
   Genes: HSD17B6 or RDH5 or ADHFE1 or SDR16C5 or ADH6 or ADH1A or ADH7 or ADH1B or ADH5 or ADH4 or ADH1C Closed in the default model.

29. MAR06690
   APE + H+ + H2O ⇌ PE-LD pool + retinal  (cytosol)

30. MAR06691
   A2PE-H2 + H2O ⇌ APE + H+ + retinal  (cytosol)

31. MAR06634, EC 1.14.-.-
   NADPH + O2 + retinol → 4-oxoretinol + H+ + H2O + NADP+  (cytosol)
   Genes: CYP26A1

32. MAR06641, EC 1.14.-.-
   H+ + NADPH + O2 + retinol → 4-hydroxyvitamin A1 + H2O + NADP+  (cytosol)
   Genes: CYP26B1
   Evidence: PMID 9581846

33. MAR06643
   retinol → 9-cis-retinol  (cytosol)
   Genes: RBP2 or RBP1

34. MAR06645
   retinol → 13-cis-retinol  (cytosol)
   Genes: RBP2 or RBP1

35. MAR08710, EC 1.1.1.315
   13-cis-retinal + H+ + NADH ⇌ 13-cis-retinol + NAD+  (cytosol)
   Genes: RDH5

36. MAR08709, EC 1.1.1.105
   11-cis-retinal + H+ + NADPH → 11-cis-retinol + NADP+  (cytosol)
   Genes: HSD17B6 or RDH5 or RDH16 or RLBP1 or DHRS4 or SDR16C5 or DHRS4L2 or RBP3 Closed in the default model.

37. MAR08700
   H+ + NADPH + O2 + retinoate → 4-hydroxyretinoic acid + H2O + NADP+  (cytosol)
   Genes: CYP2J2 or CYP2C9 or CYP2C8 Closed in the default model.

38. MAR06637, EC 3.1.1.64
   H2O + retinyl-ester → 11-cis-retinol + H+ + fatty acid pool  (cytosol)
   Genes: RPE65 Closed in the default model.

39. MAR06642, EC 1.14.-.-
   H+ + NADPH + O2 + retinol → 4-hydroxyvitamin A1 + H2O + NADP+  (endoplasmic reticulum)
   Genes: CYP26B1
   Evidence: PMID 9581846

40. MAR06644, EC 1.1.1.105
   9-cis-retinal + H+ + NADH → 9-cis-retinol + NAD+  (cytosol)
   Genes: HSD17B6 or RDH5 or RDH16 or RLBP1 or DHRS4 or SDR16C5 or DHRS4L2 or RBP3 Closed in the default model.

41. MAR06653, EC 1.14.14.1
   9-cis-retinal + H+ + NADPH + O2 → 4-OH-9-cis-retinal + H2O + NADP+  (cytosol)
   Genes: CYP1A2
   Evidence: PMID 9647871 Closed in the default model.

42. MAR06655, EC 1.14.14.1
   4-OH-9-cis-retinal + H+ + NADPH + O2 → 4-oxo-9-cis-retinal + 2 H2O + NADP+  (cytosol)
   Genes: CYP1A2

43. MAR06659
   9-cis-retinoate → retinoate  (cytosol)
   Evidence: PMID 9647871 Closed in the default model.

44. MAR06664, EC 1.14.-.-
   9-cis-retinoate + NADPH + O2 → 4-oxo-9-cis-retinoate + H+ + H2O + NADP+  (cytosol)
   Genes: CYP26B1
   Evidence: PMID 12091498, 10823918

45. MAR06668, EC 2.4.1.17
   4-oxo-9-cis-retinoate + UDP-glucuronate ⇌ 4-oxo-9-cis-retinoyl-beta-glucuronide + UDP  (cytosol)
   Genes: UGT2B10 or UGT2A3 or UGT2B28 or UGT3A1 or UGT2B4 or UGT1A6 or UGT3A2 or UGT2B7 or UGT2A1 or UGT2B15 or UGT2B17 or UGT2B11 or UGT1A5 or UGT1A9 or UGT1A1 or UGT1A8 or UGT1A10 or UGT1A3 or UGT1A7 or UGT1A4
   Evidence: PMID 8295481

46. MAR06672
   13-cis-retinal → retinal  (cytosol)
   Evidence: PMID 9647871 Closed in the default model.

47. MAR06673
   13-cis-retinal → retinal  (endoplasmic reticulum)
   Evidence: PMID 9647871 Closed in the default model.

48. MAR06675, EC 1.2.1.36
   13-cis-retinal + H2O + NAD+ → 13-cis-retinoate + 2 H+ + NADH  (cytosol)
   Genes: ALDH1A2 or ALDH1A1
   Evidence: PMID 10559215, 11007799 Closed in the default model.

49. MAR06661
   13-cis-retinoate → retinoate  (cytosol)
   Genes: GSTM1
   Evidence: PMID 9647871 Closed in the default model.

50. MAR06679, EC 2.4.1.17
   13-cis-retinoate + UDP-glucuronate → 13-cis-retinoyl-glucuronide + UDP  (cytosol)
   Genes: UGT2B10 or UGT2A3 or UGT2B28 or UGT3A1 or UGT2B4 or UGT1A6 or UGT3A2 or UGT2B7 or UGT2A1 or UGT2B15 or UGT2B17 or UGT2B11 or UGT1A5 or UGT1A9 or UGT1A1 or UGT1A8 or UGT1A10 or UGT1A3 or UGT1A7 or UGT1A4
   Evidence: PMID 10702251

51. MAR06687, EC 1.14.-.-
   13-cis-retinoate + H+ + NADPH + O2 → 5,8-epoxy-13-cis-retinoate + H2O + NADP+  (cytosol)
   Genes: CYP26B1
   Evidence: PMID 11221542

52. MAR08699
   13-cis-retinal + H2O + NADP+ ⇌ 13-cis-retinoate + 2 H+ + NADPH  (cytosol)

53. MAR06676, EC 1.2.1.36
   13-cis-retinal + H2O + NAD+ → 13-cis-retinoate + 2 H+ + NADH  (endoplasmic reticulum)
   Genes: ALDH1A2 or ALDH1A1
   Evidence: PMID 10559215, 11007799 Closed in the default model.

54. MAR06662
   13-cis-retinoate → retinoate  (endoplasmic reticulum)
   Evidence: PMID 9647871 Closed in the default model.

55. MAR06680, EC 2.4.1.17
   13-cis-retinoate + UDP-glucuronate → 13-cis-retinoyl-beta-D-glucuronide + UDP  (endoplasmic reticulum)
   Genes: UGT2B10 or UGT2A3 or UGT2B28 or UGT3A1 or UGT2B4 or UGT1A6 or UGT3A2 or UGT2B7 or UGT2A1 or UGT2B15 or UGT2B17 or UGT2B11 or UGT1A5 or UGT1A9 or UGT1A1 or UGT1A8 or UGT1A10 or UGT1A3 or UGT1A7 or UGT1A4
   Evidence: PMID 10702251

56. MAR06682, EC 1.14.-.-
   13-cis-retinoate + H+ + NADPH + O2 → 4-oxo-13-cis-retinoate + H2O + NADP+  (endoplasmic reticulum)
   Genes: CYP26B1
   Evidence: PMID 12091498, 10823918

57. MAR08717, EC 2.4.1.17
   13-cis-retinoate + UDP-glucuronate → 13-cis-retinoyl-glucuronide + UDP  (endoplasmic reticulum)
   Genes: UGT1A1 or UGT1A8 or UGT1A10 Closed in the default model.

58. MAR06677, EC 1.14.-.-
   13-cis-retinal + H+ + NADPH + O2 → 4-OH-13-cis-retinal + H2O + NADP+  (cytosol)
   Genes: CYP26A1
   Evidence: PMID 9647871

59. MAR06678, EC 1.14.-.-
   13-cis-retinal + H+ + NADPH + O2 → 4-OH-13-cis-retinal + H2O + NADP+  (endoplasmic reticulum)
   Genes: CYP26A1
   Evidence: PMID 9647871

60. MAR06692
   A2PE-H2 + FAD ⇌ A2PE + FADH2  (cytosol)

61. MAR06693
   A2PE + H2O ⇌ H+ + N-retinylidene-N-retinylethanolamine + phosphatidate-LD-PE pool  (cytosol)

62. MAR08697, EC 3.1.6.14
   beta-carotene + O2 → 2 retinal  (cytosol)
   Genes: BCO1

63. MAR08702
   9-cis-retinal → retinal  (cytosol) Closed in the default model.